One subsystem of E. coli iJR904 (bioasp/meneco-pp), a genome-scale metabolic model of an organism or community that the file does not name: 10 reactions.
The model file names no subsystems; reactions are grouped by the subsystem or pathway that their identifiers have in BiGG, VMH, KEGG or MetaCyc, so a group may be only a fragment of its pathway.

1. Endotoxin Synthesis (lauroyl transferase), EC 2.3.1.241
   Dodecanoyl-ACP (n-C12:0ACP) + KDO(2)-lipid IV(A) → ACP + KDO(2)-lipid IV(A) with laurate  (cytosol)

2. UDP-N-acetylglucosamine acyltransferase, EC 2.3.1.129
   (R)-3-Hydroxytetradecanoyl-[acyl-carrier protein] + UDP-N-acetyl-D-glucosamine ⇌ UDP-3-O-(3-hydroxytetradecanoyl)-N-acetylglucosamine + ACP  (cytosol)

3. UDP-3-O-acetylglucosamine deacetylase, EC 3.5.1.108
   H2O + UDP-3-O-(3-hydroxytetradecanoyl)-N-acetylglucosamine → Acetate + UDP-3-O-(3-hydroxytetradecanoyl)-D-glucosamine  (cytosol)

4. Endotoxin Synthesis (palmitoleoyl ACP)
   Cis-hexadec-9-enoyl-[acyl-carrier protein] (n-C16:1) + KDO(2)-lipid IV(A) → ACP + KDO(2)-lipid IV(A) with palmitoleoyl  (cytosol)

5. Endotoxin Synthesis (myristoyl transferase)
   KDO(2)-lipid IV(A) with palmitoleoyl + Myristoyl-ACP (n-C14:0ACP) → Cold adapted KDO(2)-lipid (A) + ACP  (cytosol)

6. D-glycero-D-manno-hepose 1-phosphate adenyltransferase, EC 2.7.7.70
   ATP C10H12N5O13P3 + D-Glycero-D-manno-heptose 1-phosphate + H+ → Diphosphate + adphep-DD  (cytosol)

7. 3-deoxy-D-manno-octulosonic acid transferase, EC 2.4.99.12
   CMP-3-deoxy-D-manno-octulosonate + 2,3,2'3'-Tetrakis(beta-hydroxymyristoyl)-D-glucosaminyl-1,6-beta-D-glucosamine 1,4'-bisphosphate → H+ + KDO-lipid IV(A) + CMP C9H12N3O8P  (cytosol)

8. Sedoheptulose 7-phosphate isomerase, EC 5.3.1.28
   Sedoheptulose 7-phosphate → D-Glycero-D-manno-heptose 7-phosphate  (cytosol)

9. UDP-sugar hydrolase, EC 3.6.1.54
   H2O + UDP-2,3-bis(3-hydroxytetradecanoyl)glucosamine → 2,3-Bis(3-hydroxytetradecanoyl)-beta-D-glucosaminyl 1-phosphate + 2 H+ + UMP C9H11N2O9P  (cytosol)

10. Lipid A disaccaride synthase, EC 2.4.1.182
   2,3-Bis(3-hydroxytetradecanoyl)-beta-D-glucosaminyl 1-phosphate + UDP-2,3-bis(3-hydroxytetradecanoyl)glucosamine → H+ + Lipid A Disaccharide + UDP C9H11N2O12P2  (cytosol)

Subsystem: Lipopolysaccharide Biosynthesis / Recycling